AGORA2 Streptococcus agalactiae MRI Z1 214: Xenobiotics metabolism
Organism: Streptococcus agalactiae MRI Z1 214
27 reactions and 21 genes.

- Aldophosphamide + proton + Nicotinamide adenine dinucleotide - reduced ⇌ Alcophosphamide + Nicotinamide adenine dinucleotide in the cytosol. alcophosphamide:NAD+ oxidoreductase, encoded by SAG0162_RS15815 or SAG0162_RS15810 or WP_001200714.1.
- Water + Nicotinamide adenine dinucleotide + o-Formylbenzoic acid ⇌ 2 proton + Nicotinamide adenine dinucleotide - reduced + Phthalate in the cytosol. 2-carboxybenzaldehyde dehydrogenase, encoded by WP_000542446.1 or SAG0162_RS21155.
- Cyanohydrin ⇌ hydrogen cyanide + Ketone in the cytosol. Cyanohydrin benzaldehyde-lyase, encoded by WP_000934331.1.
- cis-3-Chloro-2-propene-1-ol + Nicotinamide adenine dinucleotide ⇌ cis-3-Chloroallyl aldehyde + proton + Nicotinamide adenine dinucleotide - reduced in the cytosol. cis-3-Chloro-2-propene-1-ol:NAD+ oxidoreductase, encoded by SAG0162_RS15815 or WP_001200714.1 or SAG0162_RS15810.
- Cyclopropylmelamine + Water + proton ⇌ N-Cyclopropylammeline + Ammonium in the cytosol. Cyromazine hydrolase, encoded by SAG0162_RS23475.
- N-Cyclopropylammeline + Water + proton ⇌ N-Cyclopropylammelide + Ammonium in the cytosol. N-Cyclopropylammeline Hydrolase, encoded by SAG0162_RS23475.
- N-Cyclopropylammelide + Water + proton ⇌ Cyanuric acid + Cyclopropylamine in the cytosol. N-Cyclopropylammelide Hydrolase, encoded by SAG0162_RS23475.
- Dichloromethane + Water ⇌ 2 Hydrochloric Acid + formaldehyde in the cytosol. Dichloromethane chloride-lyase (chloride-hydrolysing), encoded by WP_000149079.1 or SAG0162_RS14870.
- formaldehyde + Mycothiol + Nicotinamide adenine dinucleotide ⇌ proton + Nicotinamide adenine dinucleotide - reduced + S-Formylmycothiol in the cytosol. formaldehyde:NAD+ oxidoreductase (mycothiol-formylating), encoded by WP_000542446.1 or SAG0162_RS21155.
- 5-Deoxy-5-fluorocytidine + Water + proton ⇌ 5-Deoxy-5-fluorouridine + Ammonium in the cytosol. 5-deoxy-5-fluorocytidine aminohydrolase, encoded by SAG0162_RS24025.
- N-Formimino-L-aspartate ⇌ Water + Imidazolone acetate in the cytosol. N-Formimino-L-aspartate hydroxylase, encoded by SAG0162_RS20110.
- 5-Fluorouracil + proton + 5-Phospho-alpha-D-ribose 1-diphosphate ⇌ 5-Fluorouridine monophosphate + Diphosphate in the cytosol. 5-fluorouridine monophosphate:diphosphate phospho-alpha-D-ribosyl-transferase, encoded by SAG0162_RS15665 or WP_000220676.1.
- epsilon-Caprolactam + Water ⇌ 6-Aminohexanoate in the cytosol. 2-Hydroxy-cyclohexan-1-one amidohydrolase, encoded by SAG0162_RS20110.
- Chloral Hydrate + proton + Nicotinamide adenine dinucleotide - reduced → Trichloroethanol + Water + Nicotinamide adenine dinucleotide in the cytosol. Trichloroethanol:NAD+ Oxidoreductase (EC 1.1.1.1), encoded by SAG0162_RS15815 or WP_001200714.1 or SAG0162_RS15810.
- 2-Hydroxy-4-hydroxymethyl-benzaldehyde + Water + Nicotinamide adenine dinucleotide ⇌ 4-Hydroxymethylsalicylate + 2 proton + Nicotinamide adenine dinucleotide - reduced in the cytosol. 4-Hydroxymethylsalicylaldehyde: NAD+ Oxidoreductase, encoded by SAG0162_RS21155 or WP_000542446.1.
- 1-Hydroxy-2-naphthaldehyde + Water + Nicotinamide adenine dinucleotide ⇌ 1-Hydroxy-2-naphthoate + 2 proton + Nicotinamide adenine dinucleotide - reduced in the cytosol. 1-Hydroxy-2-naphthaldehyde: NAD+ Oxidoreductase, encoded by WP_000542446.1 or SAG0162_RS21155.
- 4-Hydroxy-5-phenyltetrahydro-1,3-oxazin-2-one + Nicotinamide adenine dinucleotide ⇌ 5-Phenyl-1,3-oxazinane-2,4-dione + proton + Nicotinamide adenine dinucleotide - reduced in the cytosol. 4-hydroxy-5-phenyltetrahydro-1,3-oxazin-2-one:NAD+ oxidoreductase, encoded by WP_001200714.1 or SAG0162_RS15810 or SAG0162_RS15815.
- ATP + Deoxy-5-methylcytidylate ⇌ 5-Methyldeoxycytidine diphosphate + ADP in the cytosol. ATP:5-methyldeoxycytidine-5-phosphate phosphotransferase, encoded by WP_000433490.1.
- Water + 2-Hydroxy-3-methylbenzaldehyde + Nicotinamide adenine dinucleotide ⇌ 3-Methylsalicylate + 2 proton + Nicotinamide adenine dinucleotide - reduced in the cytosol. 3-Methylsalicylaldehyde: NAD+ Oxidoreductase, encoded by WP_000542446.1 or SAG0162_RS21155.
- 1-Naphthaldehyde + Water + Nicotinamide adenine dinucleotide ⇌ alpha-Naphthoic acid + 2 proton + Nicotinamide adenine dinucleotide - reduced in the cytosol. 1-Naphthaldehyde: NAD+ Oxidoreductase, encoded by SAG0162_RS21155 or WP_000542446.1.
- 2-Naphthaldehyde + Water + Nicotinamide adenine dinucleotide ⇌ beta-Naphthoic acid + 2 proton + Nicotinamide adenine dinucleotide - reduced in the cytosol. 2-Naphthaldehyde: NAD+ Oxidoreductase, encoded by SAG0162_RS21155 or WP_000542446.1.
- 2-Phenyl-1,3-propanediol monocarbamate + Nicotinamide adenine dinucleotide ⇌ 3-Carbamoyl-2-phenylpropionaldehyde + proton + Nicotinamide adenine dinucleotide - reduced in the cytosol. 2-phenyl-1,3-propanediol monocarbamate:NAD+ oxidoreductase, encoded by SAG0162_RS15815 or WP_001200714.1 or SAG0162_RS15810.
- ATP + Streptomycin ⇌ ADP + Streptomycin 6-phosphate in the cytosol. ATP:streptomycin 6-phosphotransferase, encoded by SAG0162_RS19330 or WP_000909521.1.
- Water + Triacetate lactone ⇌ Triacetate in the cytosol. Triacetolactone lactonohydrolase, encoded by SAG0162_RS15745.
- Nicotinamide adenine dinucleotide + trans-3-Chloro-2-propene-1-ol ⇌ proton + Nicotinamide adenine dinucleotide - reduced + trans-3-Chloroallyl aldehyde in the cytosol. trans-3-Chloro-2-propene-1-ol:NAD+ oxidoreductase, encoded by SAG0162_RS15815 or WP_001200714.1 or SAG0162_RS15810.
- 6-Thioinosine 5-monophosphate + Water + Nicotinamide adenine dinucleotide ⇌ 6-Thioxanthine 5-monophosphate + proton + Nicotinamide adenine dinucleotide - reduced in the cytosol. 6-thioinosine 5-monophosphate:NAD+ oxidoreductase, encoded by guaB [WP_000073440.1].
- ATP + Viomycin ⇌ ADP + proton + O-Phosphoviomycin in the cytosol. ATP:viomycin O-phosphotransferase, encoded by WP_000833755.1 or SAG0162_RS20600 or WP_000744285.1.